Pathway: Carbon metabolism - Thiosulfatimonas sediminis
KEGG pathway tse01200
Organism: Thiosulfatimonas sediminis (Prokaryotes > Bacteria > other Gammaproteobacteria > Thiosulfatimonas)
Projected from a reference pathway through KEGG orthologs, so not all of it need apply to this organism.
Class: Pathway map

Carbon metabolism is the most basic aspect of life. This map presents an overall view of central carbon metabolism, where the number of carbons is shown for each compound denoted by a circle, excluding a cofactor (CoA, CoM, THF, or THMPT) that is replaced by an asterisk. The map contains carbon utilization pathways of glycolysis (map00010), pentose phosphate pathway (map00030), and citrate cycle (map00020), and six known carbon fixation pathways (map00710 and map00720) as well as some pathways of methane metabolism (map00680). The six carbon fixation pathways are: (1) reductive pentose phosphate cycle (Calvin cycle) in plants and cyanobacteria that perform oxygenic photosynthesis, (2) reductive citrate cycle in photosynthetic green sulfur bacteria and some chemolithoautotrophs, (3) 3-hydroxypropionate bi-cycle in photosynthetic green nonsulfur bacteria, two variants of 4-hydroxybutyrate pathways in Crenarchaeota called (4) hydroxypropionate-hydroxybutyrate cycle and (5) dicarboxylate-hydroxybutyrate cycle, and (6) reductive acetyl-CoA pathway in methanogenic bacteria.

Glycolysis (Embden-Meyerhof pathway), glucose => pyruvate (module M00001, complete in this genome)
Step 1: alpha-D-Glucose => alpha-D-Glucose 6-phosphate. ATP + alpha-D-Glucose <=> ADP + alpha-D-Glucose 6-phosphate (R01786, EC 2.7.1.2). Catalysed by glucokinase: glk (THMIRHAS_22000).
Step 2: alpha-D-Glucose 6-phosphate <=> D-Fructose 6-phosphate (R13199, EC 5.3.1.9). Catalysed by glucose-6-phosphate isomerase: pgi (THMIRHAS_05940).
Step 3: D-Fructose 6-phosphate => D-Fructose 1,6-bisphosphate. ATP + D-Fructose 6-phosphate <=> ADP + D-Fructose 1,6-bisphosphate (R00756, EC 2.7.1.11). Catalysed by ATP-dependent phosphofructokinase / diphosphate-dependent phosphofructokinase: pfp (THMIRHAS_10190).
Step 4: D-Fructose 1,6-bisphosphate <=> Glycerone phosphate + D-Glyceraldehyde 3-phosphate (R01068, EC 4.1.2.13). Catalysed by fructose-bisphosphate aldolase, class II: fba (THMIRHAS_02930).
Step 5: Glycerone phosphate <=> D-Glyceraldehyde 3-phosphate. D-Glyceraldehyde 3-phosphate <=> Glycerone phosphate (R01015, EC 5.3.1.1). Catalysed by triosephosphate isomerase (TIM): tpiA (THMIRHAS_17410).
Step 6: D-Glyceraldehyde 3-phosphate <=> 3-Phospho-D-glyceroyl phosphate. D-Glyceraldehyde 3-phosphate + Orthophosphate + NAD+ <=> 3-Phospho-D-glyceroyl phosphate + NADH + H+ (R01061, EC 1.2.1.12). Catalysed by glyceraldehyde 3-phosphate dehydrogenase (phosphorylating): THMIRHAS_02900.
Step 7: 3-Phospho-D-glyceroyl phosphate <=> 3-Phospho-D-glycerate. ATP + 3-Phospho-D-glycerate <=> ADP + 3-Phospho-D-glyceroyl phosphate (R01512, EC 2.7.2.3). Catalysed by phosphoglycerate kinase: pgk (THMIRHAS_02910).
Step 8: 3-Phospho-D-glycerate <=> 2-Phospho-D-glycerate. 2-Phospho-D-glycerate <=> 3-Phospho-D-glycerate (R01518, EC 5.4.2.11, 5.4.2.12). Catalysed by 2,3-bisphosphoglycerate-dependent phosphoglycerate mutase: THMIRHAS_05290; 2,3-bisphosphoglycerate-independent phosphoglycerate mutase: gpmI (THMIRHAS_23320).
Step 9: 2-Phospho-D-glycerate <=> Phosphoenolpyruvate. 2-Phospho-D-glycerate <=> Phosphoenolpyruvate + H2O (R00658, EC 4.2.1.11). Catalysed by enolase 1/2/3: eno (THMIRHAS_12940).
Step 10: Phosphoenolpyruvate => Pyruvate. ATP + Pyruvate <=> ADP + Phosphoenolpyruvate (R00200, EC 2.7.1.40). Catalysed by pyruvate kinase: pyk-2 (THMIRHAS_02920).

Pentose phosphate pathway, oxidative phase, glucose-6P => ribulose-5P (module M00006, complete in this genome)
Step 1: beta-D-Glucose 6-phosphate => D-Glucono-1,5-lactone 6-phosphate. beta-D-Glucose 6-phosphate + NADP+ <=> D-Glucono-1,5-lactone 6-phosphate + NADPH + H+ (R02736, EC 1.1.1.363, 1.1.1.49). Catalysed by glucose-6-phosphate 1-dehydrogenase: zwf (THMIRHAS_00180). Alternatively: beta-D-Glucose 6-phosphate + NAD+ <=> D-Glucono-1,5-lactone 6-phosphate + NADH + H+ (R10907, EC 1.1.1.363). Catalysed by glucose-6-phosphate 1-dehydrogenase: zwf.
Step 2: D-Glucono-1,5-lactone 6-phosphate => 6-Phospho-D-gluconate. D-Glucono-1,5-lactone 6-phosphate + H2O <=> 6-Phospho-D-gluconate (R02035, EC 3.1.1.31). Catalysed by 6-phosphogluconolactonase: THMIRHAS_00170.
Step 3: 6-Phospho-D-gluconate => D-Ribulose 5-phosphate. 6-Phospho-D-gluconate + NADP+ <=> D-Ribulose 5-phosphate + CO2 + NADPH + H+ (R01528, EC 1.1.1.44). Catalysed by 6-phosphogluconate dehydrogenase: THMIRHAS_00190. Alternatively: 6-Phospho-D-gluconate + NAD+ <=> D-Ribulose 5-phosphate + CO2 + NADH + H+ (R10221, EC 1.1.1.343). Catalysed by 6-phosphogluconate dehydrogenase: THMIRHAS_00190.

Citrate cycle, first carbon oxidation, oxaloacetate => 2-oxoglutarate (module M00010, complete in this genome)
Step 1: Oxaloacetate + Acetyl-CoA <=> Citrate. Citrate + CoA <=> Acetyl-CoA + H2O + Oxaloacetate (R00351, EC 2.3.3.1, 2.3.3.5). Catalysed by citrate synthase: THMIRHAS_21800.
Step 2: Citrate => Isocitrate. Citrate <=> cis-Aconitate + H2O (R01325, EC 4.2.1.3). Catalysed by aconitate hydratase 2 / 2-methylisocitrate dehydratase: acnB (THMIRHAS_13860). Then: Isocitrate <=> cis-Aconitate + H2O (R01900, EC 4.2.1.3). Catalysed by aconitate hydratase 2 / 2-methylisocitrate dehydratase: acnB. Alternatively: Citrate <=> Isocitrate (R01324, EC 4.2.1.3). Catalysed by aconitate hydratase 2 / 2-methylisocitrate dehydratase: acnB.
Step 3: Isocitrate => 2-Oxoglutarate. Isocitrate + NADP+ <=> Oxalosuccinate + NADPH + H+ (R01899, EC 1.1.1.42). Catalysed by isocitrate dehydrogenase: THMIRHAS_14250. Then: Oxalosuccinate <=> 2-Oxoglutarate + CO2 (R00268, EC 1.1.1.42). Catalysed by isocitrate dehydrogenase: THMIRHAS_14250. Alternatively: Isocitrate + NADP+ <=> 2-Oxoglutarate + CO2 + NADPH + H+ (R00267, EC 1.1.1.42). Catalysed by isocitrate dehydrogenase: THMIRHAS_14250.

Reductive pentose phosphate cycle (Calvin cycle) (module M00165, partly present)
Step 1: CO2 + D-Ribulose 1,5-bisphosphate => 3-Phospho-D-glycerate. D-Ribulose 1,5-bisphosphate + CO2 + H2O <=> 2 3-Phospho-D-glycerate (R00024, EC 4.1.1.39). Catalysed by ribulose-bisphosphate carboxylase large chain: cbbL_1 (THMIRHAS_02940), cbbL_2 (THMIRHAS_24440); ribulose-bisphosphate carboxylase small chain: rbcS_1 (THMIRHAS_02950), rbcS_2 (THMIRHAS_24430).
Step 2: 3-Phospho-D-glycerate <=> 3-Phospho-D-glyceroyl phosphate. Reaction R01512 (pgk), as in step 7 of module M00001.
Step 3: 3-Phospho-D-glyceroyl phosphate <=> D-Glyceraldehyde 3-phosphate. Reaction R01061 (THMIRHAS_02900), as in step 6 of module M00001.
Step 4: D-Glyceraldehyde 3-phosphate <=> Glycerone phosphate. Reaction R01015 (tpiA), as in step 5 of module M00001.
Step 5: D-Glyceraldehyde 3-phosphate + Glycerone phosphate <=> D-Fructose 1,6-bisphosphate. Reaction R01068 (fba), as in step 4 of module M00001.
Step 6: D-Fructose 1,6-bisphosphate => D-Fructose 6-phosphate. D-Fructose 1,6-bisphosphate + H2O <=> D-Fructose 6-phosphate + Orthophosphate (R00762, EC 3.1.3.11). Catalysed by fructose-1,6-bisphosphatase I: fbp (THMIRHAS_08570).
Step 7: D-Fructose 6-phosphate + D-Glyceraldehyde 3-phosphate <=> D-Erythrose 4-phosphate + D-Xylulose 5-phosphate (R01067, EC 2.2.1.1). Catalysed by transketolase: tkt1 (THMIRHAS_02890).
Step 8: D-Erythrose 4-phosphate + Glycerone phosphate => Sedoheptulose 1,7-bisphosphate. Sedoheptulose 1,7-bisphosphate <=> Glycerone phosphate + D-Erythrose 4-phosphate (R01829, EC 4.1.2.13). Catalysed by fructose-bisphosphate aldolase, class II: fba.
Step 9: From the product of step 7: D-Erythrose 4-phosphate + D-Fructose 6-phosphate <=> Sedoheptulose 7-phosphate + D-Glyceraldehyde 3-phosphate. Reaction R08575. No gene is listed for this step.
Step 10: From the product of step 8: Sedoheptulose 1,7-bisphosphate => Sedoheptulose 7-phosphate. Reaction R01845. No gene is listed for this step.
Step 11: Sedoheptulose 7-phosphate + D-Glyceraldehyde 3-phosphate <=> D-Ribose 5-phosphate + D-Xylulose 5-phosphate (R01641, EC 2.2.1.1). Catalysed by transketolase: tkt1.
Step 12: D-Ribose 5-phosphate <=> D-Ribulose 5-phosphate (R01056, EC 5.3.1.6). Catalysed by ribose 5-phosphate isomerase A: rpiA (THMIRHAS_10350).
Step 13: From the product of step 11: D-Xylulose 5-phosphate <=> D-Ribulose 5-phosphate. D-Ribulose 5-phosphate <=> D-Xylulose 5-phosphate (R01529, EC 5.1.3.1). Catalysed by ribulose-phosphate 3-epimerase: rpe (THMIRHAS_03160).
Step 14: D-Ribulose 5-phosphate => D-Ribulose 1,5-bisphosphate. ATP + D-Ribulose 5-phosphate <=> ADP + D-Ribulose 1,5-bisphosphate (R01523, EC 2.7.1.19). Catalysed by phosphoribulokinase: prk (THMIRHAS_00070).

Citrate cycle (TCA cycle, Krebs cycle) (module M00009, partly present)
Step 1: Acetyl-CoA + Oxaloacetate <=> Citrate. Reaction R00351 (THMIRHAS_21800), as in step 1 of module M00010.
Step 2: Citrate => Isocitrate. Reaction R01325 (acnB), as in step 2 of module M00010. Then: Reaction R01900 (acnB), as in step 2 of module M00010. Alternatively: Reaction R01324 (acnB), as in step 2 of module M00010.
Step 3: Isocitrate => 2-Oxoglutarate. Reaction R01899 (THMIRHAS_14250), as in step 3 of module M00010. Then: Reaction R00268 (THMIRHAS_14250), as in step 3 of module M00010. Alternatively: Reaction R00267 (THMIRHAS_14250), as in step 3 of module M00010.
Step 4: 2-Oxoglutarate + Enzyme N6-(lipoyl)lysine => [Dihydrolipoyllysine-residue succinyltransferase] S-succinyldihydrolipoyllysine. Reaction R00621 then R03316 or R01700. No gene is listed for this step.
Step 5: [Dihydrolipoyllysine-residue succinyltransferase] S-succinyldihydrolipoyllysine => Succinyl-CoA + Enzyme N6-(dihydrolipoyl)lysine. Reaction R02570. No gene is listed for this step.
Step 6: Enzyme N6-(dihydrolipoyl)lysine => Enzyme N6-(lipoyl)lysine. Enzyme N6-(dihydrolipoyl)lysine + NAD+ <=> Enzyme N6-(lipoyl)lysine + NADH + H+ (R07618, EC 1.8.1.4). Catalysed by dihydrolipoyl dehydrogenase: THMIRHAS_08600, lpdA (THMIRHAS_11470).
Step 7: Succinyl-CoA <=> Succinate. ATP + Succinate + CoA <=> ADP + Orthophosphate + Succinyl-CoA (R00405, EC 6.2.1.5). Catalysed by succinyl-CoA synthetase alpha subunit: sucD (THMIRHAS_11330); succinyl-CoA synthetase beta subunit: sucC (THMIRHAS_11320).
Step 8: Succinate <=> Fumarate. Quinone + Succinate <=> Hydroquinone + Fumarate (R02164, EC 1.3.5.1). Catalysed by succinate dehydrogenase flavoprotein subunit: sdhA (THMIRHAS_14130); succinate dehydrogenase iron-sulfur subunit: THMIRHAS_14140; succinate dehydrogenase cytochrome b subunit: THMIRHAS_14110; succinate dehydrogenase membrane anchor subunit: THMIRHAS_14120.
Step 9: Fumarate <=> (S)-Malate. (S)-Malate <=> Fumarate + H2O (R01082, EC 4.2.1.2). Catalysed by fumarate hydratase, class II: fumC (THMIRHAS_15590).
Step 10: (S)-Malate => Oxaloacetate. (S)-Malate + Quinone <=> Oxaloacetate + Hydroquinone (R00361, EC 1.1.5.4). Catalysed by malate dehydrogenase (quinone): mqo (THMIRHAS_03440).

Serine biosynthesis, glycerate-3P => serine (module M00020, partly present)
Step 1: 3-Phospho-D-glycerate => 3-Phosphonooxypyruvate. Reaction R01513. No gene is listed for this step.
Step 2: 3-Phosphonooxypyruvate => O-Phospho-L-serine. O-Phospho-L-serine + 2-Oxoglutarate <=> 3-Phosphonooxypyruvate + L-Glutamate (R04173, EC 2.6.1.52). Catalysed by phosphoserine aminotransferase: serC (THMIRHAS_13660).
Step 3: O-Phospho-L-serine => L-Serine. O-Phospho-L-serine + H2O <=> L-Serine + Orthophosphate (R00582, EC 3.1.3.3). Catalysed by phosphoserine phosphatase: THMIRHAS_07800.

Further reactions
  Acetyl-CoA => Malonyl-CoA. ATP + Acetyl-CoA + HCO3- <=> ADP + Orthophosphate + Malonyl-CoA (R00742, EC 6.4.1.2). Catalysed by acetyl-CoA carboxylase, biotin carboxylase subunit: accC (THMIRHAS_20430); acetyl-CoA carboxylase carboxyl transferase subunit alpha: accA (THMIRHAS_12900); acetyl-CoA carboxylase carboxyl transferase subunit beta: accD (THMIRHAS_17510); acetyl-CoA carboxylase biotin carboxyl carrier protein: accB (THMIRHAS_20420).
  Pyruvate => Phosphoenolpyruvate. ATP + Pyruvate + H2O <=> AMP + Phosphoenolpyruvate + Orthophosphate (R00199, EC 2.7.9.2). Catalysed by pyruvate, water dikinase: ppsA (THMIRHAS_19440).
  Phosphoenolpyruvate => Oxaloacetate. Orthophosphate + Oxaloacetate <=> H2O + Phosphoenolpyruvate + CO2 (R00345, EC 4.1.1.31). Catalysed by phosphoenolpyruvate carboxylase: ppc (THMIRHAS_08550).
  D-Ribulose 1,5-bisphosphate => 2-Phosphoglycolate + 3-Phospho-D-glycerate. D-Ribulose 1,5-bisphosphate + Oxygen <=> 3-Phospho-D-glycerate + 2-Phosphoglycolate (R03140, EC 4.1.1.39). Catalysed by ribulose-bisphosphate carboxylase large chain: cbbL_1, cbbL_2; ribulose-bisphosphate carboxylase small chain: rbcS_1, rbcS_2.
  Glyoxylate + L-Glutamate => 2-Oxoglutarate + Glycine. Glycine + 2-Oxoglutarate <=> Glyoxylate + L-Glutamate (R00372, EC 2.6.1.44). Catalysed by alanine-glyoxylate transaminase / serine-glyoxylate transaminase / serine-pyruvate transaminase: agxT (THMIRHAS_18890).
  Glyoxylate => Glycine. L-Alanine + Glyoxylate <=> Pyruvate + Glycine (R00369, EC 2.6.1.44). Catalysed by alanine-glyoxylate transaminase / serine-glyoxylate transaminase / serine-pyruvate transaminase: agxT.
  Glycine => L-Serine. 5,10-Methylenetetrahydrofolate + Glycine + H2O <=> Tetrahydrofolate + L-Serine (R00945, EC 2.1.2.1). Catalysed by glycine hydroxymethyltransferase: glyA1 (THMIRHAS_10710).
  L-Serine + Glyoxylate <=> Hydroxypyruvate + Glycine (R00588, EC 2.6.1.45). Catalysed by alanine-glyoxylate transaminase / serine-glyoxylate transaminase / serine-pyruvate transaminase: agxT.
  Glycine => Ammonia. Glycine + Tetrahydrofolate + NAD+ <=> 5,10-Methylenetetrahydrofolate + Ammonia + CO2 + NADH + H+ (R01221, EC 1.4.1.27). Catalysed by dihydrolipoyl dehydrogenase: THMIRHAS_08600, lpdA; glycine cleavage system H protein: gcvH (THMIRHAS_21560).
  Acetate => Acetyl-CoA. ATP + Acetate + CoA <=> AMP + Diphosphate + Acetyl-CoA (R00235, EC 6.2.1.1). Catalysed by acetyl-CoA synthetase: acsA (THMIRHAS_14080).
  10-Formyltetrahydrofolate => 5,10-Methenyltetrahydrofolate. 5,10-Methenyltetrahydrofolate + H2O <=> 10-Formyltetrahydrofolate + H+ (R01655, EC 3.5.4.9). Catalysed by methylenetetrahydrofolate dehydrogenase (NADP+) / methenyltetrahydrofolate cyclohydrolase: folD (THMIRHAS_09790).
  5,10-Methenyltetrahydrofolate => 5,10-Methylenetetrahydrofolate. 5,10-Methylenetetrahydrofolate + NADP+ <=> 5,10-Methenyltetrahydrofolate + NADPH (R01220, EC 1.5.1.5). Catalysed by methylenetetrahydrofolate dehydrogenase (NADP+) / methenyltetrahydrofolate cyclohydrolase: folD.
  5,10-Methylenetetrahydrofolate => 5-Methyltetrahydrofolate. 5-Methyltetrahydrofolate + NAD+ <=> 5,10-Methylenetetrahydrofolate + NADH + H+ (R07168, EC 1.5.1.54). Catalysed by methylenetetrahydrofolate reductase (NADH): metF (THMIRHAS_21260).
  Dihydrolipoylprotein => Lipoylprotein. Dihydrolipoylprotein + NAD+ <=> Lipoylprotein + NADH + H+ (R03815, EC 1.8.1.4). Catalysed by dihydrolipoyl dehydrogenase: THMIRHAS_08600, lpdA.
  L-Serine => O-Acetyl-L-serine. L-Serine + Acetyl-CoA <=> O-Acetyl-L-serine + CoA (R00586, EC 2.3.1.30). Catalysed by serine O-acetyltransferase: cysE (THMIRHAS_18650).
  D-Ribose 5-phosphate <=> 5-Phospho-alpha-D-ribose 1-diphosphate. ATP + D-Ribose 5-phosphate <=> AMP + 5-Phospho-alpha-D-ribose 1-diphosphate (R01049, EC 2.7.6.1). Catalysed by ribose-phosphate pyrophosphokinase: prs (THMIRHAS_03740).
  (Z)-But-2-ene-1,2,3-tricarboxylate <=> (2S,3R)-3-Hydroxybutane-1,2,3-tricarboxylate. (2S,3R)-3-Hydroxybutane-1,2,3-tricarboxylate <=> (Z)-But-2-ene-1,2,3-tricarboxylate + H2O (R04425, EC 4.2.1.99). Catalysed by aconitate hydratase 2 / 2-methylisocitrate dehydratase: acnB.
  Pyruvate => Acetyl-CoA. Pyruvate + CoA + NAD+ <=> Acetyl-CoA + CO2 + NADH + H+ (R00209, EC 1.2.1.104). Catalysed by pyruvate dehydrogenase E1 component: aceE (THMIRHAS_11450); dihydrolipoyl dehydrogenase: THMIRHAS_08600, lpdA; pyruvate dehydrogenase E2 component (dihydrolipoyllysine-residue acetyltransferase): THMIRHAS_11460.
  2-Oxoglutarate => Succinyl-CoA. 2-Oxoglutarate + CoA + NAD+ <=> Succinyl-CoA + CO2 + NADH + H+ (R08549, EC 1.2.1.105). Catalysed by dihydrolipoyl dehydrogenase: THMIRHAS_08600, lpdA.
  alpha-D-Glucose 6-phosphate <=> beta-D-Fructose 6-phosphate (R02740, EC 5.3.1.9). Catalysed by glucose-6-phosphate isomerase: pgi.
  L-Serine => Ammonia + Pyruvate. L-Serine <=> Pyruvate + Ammonia (R00220, EC 4.3.1.19). Catalysed by threonine dehydratase: ilvA1 (THMIRHAS_10390).

Modules complete in this genome
  Citrate cycle, first carbon oxidation, oxaloacetate => 2-oxoglutarate (M00010)
  Glycolysis, core module involving three-carbon compounds (M00002)
  PRPP biosynthesis, ribose-5P => PRPP (M00005)
  Pentose phosphate pathway, oxidative phase, glucose-6P => ribulose-5P (M00006)
  Glycolysis (Embden-Meyerhof pathway), glucose => pyruvate (M00001)
  Pyruvate oxidation, pyruvate => acetyl-CoA (M00307)
